reduced_model_S38 (LewisLabUCSD/iCHO3K): SPHINGOLIPID METABOLISM
Organism: an organism or community that the file does not name
73 reactions and 114 genes.

1. Lactosylceramide 4-alpha-galactosyltransferase (A4GALTc)
   galactosyl glucosyl ceramide + udpgalactose => H+ + udp c9h11n2o12p2 + trihexosyl ceramide  (cytosol)
   Genes: A4galt

2. Alkaline Ceramidase 1 (Acer1) Or Alkaline Ceramidase 3 (Acer3) (ACER11r)
   h2o + n-acylsphingosine => r total + sphingosine cytosol  (endoplasmic reticulum)
   Genes: Acer1 or Acer3

3. Alkaline Ceramidase 3 (Acer3) (ACER31r)
   h2o + phytoceramide => r total + phytosphingosine  (endoplasmic reticulum)
   Genes: Acer3

4. Arylsulfatase A (ARSA)
   h2o + sulfatide galactocerebroside => H+ + sulfate + d-galactosyl-n-acylsphingosine  (lysosome)
   Genes: Arsa

5. Galactocerebrosidase (GALC)
   h2o + d-galactosyl-n-acylsphingosine => d-galactose + n-acylsphingosine  (lysosome)
   Genes: Galc

6. N-acylsphingosine amidohydrolase (ASAH1)
   h2o + n-acylsphingosine => rtotal c + sphingosine cytosol  (lysosome)
   Genes: Asah1

7. Beta-1,3-galactosyltransferase 3 (B3GALT3g)
   udp-n-acetyl-d-galactosamine + trihexosyl ceramide => H+ + udp c9h11n2o12p2 + globoside  (Golgi apparatus)
   Genes: B3galnt1

8. Beta-1,3-galactosyltransferase 5 (B3GALT5g)
   udpgalactose + globoside => H+ + udp c9h11n2o12p2 + galactosylgloboside  (Golgi apparatus)
   Genes: B3galt5

9. UDP-GlcNAc:betaGal beta-1,3-N-acetylglucosaminyltransferase 3, Golgi apparatus (B3GNT34g)
   udp-n-acetyl-d-glucosamine + galactosylgloboside => H+ + udp c9h11n2o12p2 + glcnac-gal globoside  (Golgi apparatus)
   Genes: Gcnt3 or LOC100760161 or LOC100764057

10. UDP-GlcNAc:betaGal beta-1,3-N-acetylglucosaminyltransferase 3, Golgi apparatus (B3GNT35g)
   udpgalactose + glcnac-gal globoside => H+ + udp c9h11n2o12p2 + gal-glcnac-gal globoside  (Golgi apparatus)
   Genes: B4galt1 or B4galt2 or B4galt3 or B4galt4

11. globoside alpha-1,3-N-acetylgalactosaminyltransferase 1 (GBGT1)
   udp-n-acetyl-d-galactosamine + globoside => H+ + udp c9h11n2o12p2 + alpha galnac globoside  (Golgi apparatus)
   Genes: Gbgt1

12. UDP-GlcNac:Betagal Beta-1, 3-N-Acetylglucosaminyltransferase 3, Golgi Apparatus (B3GNT39g)
   udpgalactose + d-glucosyl-n-acylsphingosine => H+ + udp c9h11n2o12p2 + galactosyl glucosyl ceramide  (Golgi apparatus)
   Genes: B3gnt3

13. Beta-1,4 N-acetylgalactosaminyltransferase (GALGT1)
   udp-n-acetyl-d-galactosamine + galactosyl glucosyl ceramide => H+ + udp c9h11n2o12p2 + gibberellin a2  (Golgi apparatus)
   Genes: B4galnt1

14. Beta-1,3-galactosyltransferase 4 (B3GALT41g)
   udpgalactose + gibberellin a2 => H+ + udp c9h11n2o12p2 + gibberellin a1(1-)  (Golgi apparatus)
   Genes: B3galt4

15. CMP-N-acetylneuraminate-beta-galactosamide-alpha-2,3-sialyltransferase, Golgi apparatus (ST3GAL21g)
   cmp-n-acetylneuraminate + gibberellin a1(1-) => H+ + cmp c9h12n3o8p + gm1b  (Golgi apparatus)
   Genes: St3gal2

16. Alpha-N-acetylgalactosaminide alpha-2,6-sialyltransferase 3 (ST6GALNAC31)
   cmp-n-acetylneuraminate + gm1b => H+ + cmp c9h12n3o8p + n-acetylneuraminosyl-d-galactosyl-n-acetyl-d-galactosaminyl-(n-acetylneuraminosyl)-d-galactosyl-d-glucosylceramide dianion  (Golgi apparatus)
   Genes: St6galnac3 or St6galnac6 or St6galnac5 or St6galnac4

17. Alpha-N-acetylgalactosaminide alpha-2,6-sialyltransferase 2 (ST6GALNAC25)
   cmp-n-acetylneuraminate + n-acetylneuraminosyl-d-galactosyl-n-acetyl-d-galactosaminyl-(n-acetylneuraminosyl)-d-galactosyl-d-glucosylceramide dianion => H+ + cmp c9h12n3o8p + gt1aalpha  (Golgi apparatus)
   Genes: LOC113836690

18. Alpha-N-acetylgalactosaminide alpha-2,6-sialyltransferase 2 (ST6GALNAC26)
   cmp-n-acetylneuraminate + gt1aalpha => H+ + cmp c9h12n3o8p + gq1balpha  (Golgi apparatus)
   Genes: St8sia1

19. Lactosylceramide alpha-2,3-sialyltransferase, Golgi apparatus (SIAT9g)
   galactosyl glucosyl ceramide + cmp-n-acetylneuraminate => H+ + cmp c9h12n3o8p + alpha-n-acetylneuraminosyl-(2->3)-beta-d-galactosyl-(1->4)-beta-d-glucosylceramide(1-); gm3  (Golgi apparatus)
   Genes: St3gal5

20. Beta-1,4 N-acetylgalactosaminyltransferase (GALGT2)
   udp-n-acetyl-d-galactosamine + alpha-n-acetylneuraminosyl-(2->3)-beta-d-galactosyl-(1->4)-beta-d-glucosylceramide(1-); gm3 => H+ + udp c9h11n2o12p2 + n-acetyl-beta-d-galactosaminyl-(1->4)-[alpha-n-acetylneuraminosyl-(2->3)]-beta-d-galactosyl-beta-d-glucosyl-(1<->1)-ceramide anion  (Golgi apparatus)
   Genes: B4galnt1

21. Beta-1,3-galactosyltransferase 4 (B3GALT42g)
   udpgalactose + n-acetyl-beta-d-galactosaminyl-(1->4)-[alpha-n-acetylneuraminosyl-(2->3)]-beta-d-galactosyl-beta-d-glucosyl-(1<->1)-ceramide anion => H+ + udp c9h11n2o12p2 + ganglioside gm1  (Golgi apparatus)
   Genes: B3galt4

22. CMP-N-acetylneuraminate-beta-galactosamide-alpha-2,3-sialyltransferase, Golgi apparatus (ST3GAL22g)
   cmp-n-acetylneuraminate + ganglioside gm1 => H+ + cmp c9h12n3o8p + n-acetylneuraminosyl-d-galactosyl-n-acetyl-d-galactosaminyl-(n-acetylneuraminosyl)-d-galactosyl-d-glucosylceramide dianion  (Golgi apparatus)
   Genes: St3gal2

23. Beta-Galactosidase, Lysosomal (BGAL3l)
   h2o + gd1b => d-galactose + gd2  (lysosome)
   Genes: Glb1

24. Hexosaminidase A, Lysosomal (HEXA2l)
   h2o + gd2 => n-acetyl-d-galactosamine + gd3  (lysosome)
   Genes: (Hexa and LOC100756663) or LOC100756951 or LOC100766960

25. Galactosylceramide sulfotransferase (GAL3ST12), EC 2.8.2.11
   digalactosylceramide + 3'-phosphoadenosine 5'-phosphosulfate; (2r,3s,4r,5r)-5-(6-amino-9h-purin-9-yl)-4-hydroxy-2-({[(sulfonatooxy)phosphinato]oxy}methyl)oxolan-3-yl phosphate => H+ + adenosine 3',5'-bismonophosphate + digalactosylceramidesulfate  (Golgi apparatus)
   Genes: Gal3st1 or Gal3st2

26. Beta-1,4 N-acetylgalactosaminyltransferase (GALGT3)
   udp-n-acetyl-d-galactosamine + gd3 => H+ + udp c9h11n2o12p2 + gd2  (Golgi apparatus)
   Genes: B4galnt1

27. Beta-1,3-galactosyltransferase 4 (B3GALT43g)
   udpgalactose + gd2 => H+ + udp c9h11n2o12p2 + gd1b  (Golgi apparatus)
   Genes: B3galt4

28. CMP-N-acetylneuraminate-beta-galactosamide-alpha-2,3-sialyltransferase, Golgi apparatus (ST3GAL23g)
   cmp-n-acetylneuraminate + gd1b => H+ + cmp c9h12n3o8p + gt1b  (Golgi apparatus)
   Genes: St3gal2

29. sialytransferase 7 ((alpha-N-acetylneuraminyl 2,3-betagalactosyl-1,3)-N-acetyl galactosaminide alpha-2,6-sialytransferase) F (ST6GALNAC62)
   cmp-n-acetylneuraminate + gt1b => H+ + cmp c9h12n3o8p + gq1balpha  (Golgi apparatus)
   Genes: St6galnac6

30. Ganglioside O-acetylation (GAO1)
   acetyl-coa + gd3 => CoA + 9-o-acetylated gd3  (cytosol)
   Genes: Slc33a1

31. Ganglioside O-acetylation (GAO1g)
   acetyl-coa + gd3 => CoA + 9-o-acetylated gd3  (Golgi apparatus)
   Genes: Slc33a1

32. Ganglioside O-acetylation (GAO2)
   acetyl-coa + gt3 => CoA + 9-o-acetylated gt3  (cytosol)
   Genes: Slc33a1

33. Ganglioside O-acetylation (GAO2g)
   acetyl-coa + gt3 => CoA + 9-o-acetylated gt3  (Golgi apparatus)
   Genes: Slc33a1

34. galactosidase, alpha (GLAl)
   h2o + digalactosylceramide => d-galactose + d-galactosyl-n-acylsphingosine  (lysosome)
   Genes: Gla

35. N-acetylgalactosaminidase, alpha- (NAGAly)
   H+ + udp c9h11n2o12p2 + alpha galnac globoside => udp-n-acetyl-d-galactosamine + globoside  (lysosome)
   Genes: Naga

36. Sialidase, Lysosomal (Neu1) (NEU11l)
   h2o + alpha-n-acetylneuraminosyl-(2->3)-beta-d-galactosyl-(1->4)-beta-d-glucosylceramide(1-); gm3 => n-acetylneuraminate + galactosyl glucosyl ceramide  (lysosome)
   Genes: Glb1 and Neu1 and Ctsa and Galns

37. Beta-galactosidase (GLB1)
   h2o + galactosyl glucosyl ceramide => d-galactose + d-glucosyl-n-acylsphingosine  (lysosome)
   Genes: (Galns and Glb1 and Ctsa) or (Glb1 and Ctsa)

38. Glucosylceramidase (GBAl)
   h2o + d-glucosyl-n-acylsphingosine => d-glucose + n-acylsphingosine  (lysosome)
   Genes: Gba1

39. Sialidase, Cytosol (Neu2) (NEU22)
   h2o + gd1b => n-acetylneuraminate + ganglioside gm1  (cytosol)
   Genes: Neu2

40. Sialidase, Cytosol (Neu2) (NEU24)
   h2o + ganglioside gm1 => n-acetylneuraminate + gibberellin a1(1-)  (cytosol)
   Genes: Neu2

41. Sialidase, Plasma Membrane (Neu3) (NEU32e)
   h2o + n-acetylneuraminosyl-d-galactosyl-n-acetyl-d-galactosaminyl-(n-acetylneuraminosyl)-d-galactosyl-d-glucosylceramide dianion => ganglioside gm1 + n-acetylneuraminate  (extracellular space)
   Genes: Neu3

42. Sialidase, Plasma Membrane (Neu3) (NEU37e)
   h2o + gd2 => n-acetyl-beta-d-galactosaminyl-(1->4)-[alpha-n-acetylneuraminosyl-(2->3)]-beta-d-galactosyl-beta-d-glucosyl-(1<->1)-ceramide anion + n-acetylneuraminate  (extracellular space)
   Genes: Neu3

43. Hexosaminidase A, Plasma Membrane (HEXA3e)
   h2o + n-acetyl-beta-d-galactosaminyl-(1->4)-[alpha-n-acetylneuraminosyl-(2->3)]-beta-d-galactosyl-beta-d-glucosyl-(1<->1)-ceramide anion => n-acetyl-d-galactosamine + alpha-n-acetylneuraminosyl-(2->3)-beta-d-galactosyl-(1->4)-beta-d-glucosylceramide(1-); gm3  (extracellular space)
   Genes: (Hexa and LOC100756663) or LOC100756951 or (LOC100766960 and Gm2a)

44. Sialidase, Plasma Membrane (Neu3) (NEU31e)
   h2o + alpha-n-acetylneuraminosyl-(2->3)-beta-d-galactosyl-(1->4)-beta-d-glucosylceramide(1-); gm3 => galactosyl glucosyl ceramide + n-acetylneuraminate  (extracellular space)
   Genes: Neu3

45. Beta-Galactosidase, Plasma Membrane (BGAL1e)
   h2o + galactosyl glucosyl ceramide => d-galactose + d-glucosyl-n-acylsphingosine  (extracellular space)
   Genes: Glb1

46. Sialidase, Nucleus (Neu3 Or Neu1) (NEU38n)
   h2o + n-acetylneuraminosyl-d-galactosyl-n-acetyl-d-galactosaminyl-(n-acetylneuraminosyl)-d-galactosyl-d-glucosylceramide dianion => n-acetylneuraminate + ganglioside gm1  (nucleus)
   Genes: Neu3 or Neu1

47. Sialidase, Plasma Membrane (Neu3) (NEU39e)
   h2o + gm1b => n-acetylneuraminate + gibberellin a1(1-)  (extracellular space)
   Genes: Neu3

48. sphingoid base-phosphate phosphatase (sphinganine 1-phosphatase), endoplasmic reticulum (SBPP1er), EC 3.1.3, 3.1.3.-, 3.1.3.4
   h2o + sphinganine 1 phosphate c18h39no5p => phosphate + sphinganine c18h40no2  (endoplasmic reticulum)
   Genes: Sgpp1 or Sgpp2

49. sphingoid base-phosphate phosphatase (sphinganine 1-phosphatase), endoplasmic reticulum (SBPP3er), EC 3.1.3.4
   h2o + sphingosine 1-phosphate => phosphate + sphingosine cytosol  (endoplasmic reticulum)
   Genes: Sgpp1 or Sgpp2

50. serine C-palmitoyltransferase (SERPT), EC 2.3.1.50
   H+ + l-serine + palmitoyl-coa (n-c16:0coa) => co2 + CoA + 3 dehydrosphinganine c18h38no2  (cytosol)
   Genes: (Sptlc1 and Sptlc2) or (Sptlc1 and Sptlc3)

51. 3-Dehydrosphinganine reductase (3DSPHR), EC 1.1.1.102
   H+ + NADPH + 3 dehydrosphinganine c18h38no2 => NADP+ + sphinganine c18h40no2  (cytosol)
   Genes: Kdsr

52. Sphingosine N-Acyltransferase (HMR_0750)
   sphinganine c18h40no2 + rtotal2coa c => H+ + CoA + dihydroceramide  (cytosol)
   Genes: Cers4 or Cers5 or Cers2 or Cers3 or Cers6 or Cers1

53. Sphingolipid C-4 Hydroxylase (Des2) (DES21)
   H+ + o2 + NADPH + dihydroceramide => h2o + NADP+ + phytoceramide  (cytosol)
   Genes: Degs2

54. HMR_0715
   H+ + o2 + NADPH + dihydroceramide => h2o + NADP+ + phytoceramide-pool  (cytosol)
   Genes: Degs2

55. Phytoceramide Amidohydrolase (HMR_0716)
   H+ + h2o + phytoceramide-pool => r total 2 position + phytosphingosine  (cytosol)
   Genes: Acer3 or Asah1 or Acer1 or Acer2 or Asah2

56. Ceramidase (HMR_0753)
   H+ + h2o + dihydroceramide <=> sphinganine c18h40no2 + r total 2 position  (cytosol)
   Genes: Acer3 or Asah1 or Acer1 or Acer2 or Asah2

57. sphingolipid long chain base kinase (sphinganine) (SLCBK1), EC 2.7.1.91
   atp c10h12n5o13p3 + sphinganine c18h40no2 => H+ + adp c10h12n5o10p2 + sphinganine 1 phosphate c18h39no5p  (cytosol)
   Genes: Sphk2 or Sphk1

58. 3-sn-phosphatidate phosphohydrolase Sphingolipid metabolism EC:3.1.3.4 (r0787)
   h2o + sphinganine 1 phosphate c18h39no5p => phosphate + sphinganine c18h40no2  (cytosol)
   Genes: Sgpp1 or Sgpp2

59. Sphingosine Kinase 1 (SPHK11)
   atp c10h12n5o13p3 + phytosphingosine => H+ + adp c10h12n5o10p2 + phytosphingosine-1-phosphate  (cytosol)
   Genes: Sphk1

60. Sphingosine-1-phosphate lyase (SGPL12r)
   h2o + sphingosine 1-phosphate => H+ + hexadecanoate (n-c16:0) + ethanolamine phosphate c2h7no4p  (endoplasmic reticulum)
   Genes: Sgpl1

61. sphingomyelin phosphodiesterase 3, neutral membrane (neutral sphingomyelinase II) (SMPD3l)
   h2o + sphingomyelin betaine => H+ + choline phosphate c5h13no4p + n-acylsphingosine  (lysosome)
   Genes: Smpd1

62. Sphingomyelin Synthase 1 Or Sphingomyelin Synthase 2 (SMS1S2)
   n-acylsphingosine + phosphatidylcholine => sphingomyelin betaine + Diacylglycerol  (Golgi apparatus)
   Genes: Sgms2 or Sgms1

63. Ceramide glucosyltransferase (UGCG)
   udpglucose + n-acylsphingosine => H+ + udp c9h11n2o12p2 + d-glucosyl-n-acylsphingosine  (endoplasmic reticulum)
   Genes: Ugcg

64. HMR 0765 (HMR_0765)
   d-glucosyl-n-acylsphingosine + udpgalactose => H+ + udp c9h11n2o12p2 + galactosyl glucosyl ceramide  (endoplasmic reticulum)
   Genes: Glt8d1 or B4galt7 or Pigv or Pigb or Pomgnt1 or B4galt1 or Uggt2 or Galntl5 or Galnt7 or B4galt2 or A4gnt or B4galt6 or Glt8d2 or B4galt4 or LOC100760777 or Stt3a or Uggt1 or B4galnt3 or Pigm or Ogt or Gbgt1 or B3gnt7 or B4galt5 or B4galt3 or B3galt2 or B3galnt2 or Poglut1 or Stt3b or B4galnt2 or Mgat5b or B3gnt2 or B3galt1 or Fut9 or Fut10 or B3gntl1 or B3gnt4 or B3gnt5 or B3gnt8 or B3gnt3 or Fut7 or B3galt5 or B3glct or Fut4 or Fut11 or B3gnt6 or LOC100761532 or Mgat4d or B3gnt9 or Alg1

65. sphinganine-1-phosphate palmitaldehyde-lyase (r0786)
   sphingosine 1-phosphate => ethanolamine phosphate c2h7no4p + hexadecenal  (cytosol)
   Genes: Sgpl1

66. hexadecanal:NADP+ delta2-oxidoreductase (r1457)
   H+ + NADPH + hexadecenal => NADP+ + hexadecanal c16h32o  (cytosol)

67. Ceramide kinase (CERK)
   atp c10h12n5o13p3 + n-acylsphingosine => H+ + adp c10h12n5o10p2 + ceramide 1-phosphate(2-)  (cytosol)
   Genes: Cerk

68. Glucosylceramidase (GBA)
   h2o + d-glucosyl-n-acylsphingosine => d-glucose + n-acylsphingosine  (cytosol)
   Genes: Gba1 or Gba2

69. Sphingosine N-Acyltransferase (HMR_0758)
   H+ + CoA + n-acylsphingosine => sphingosine cytosol + rtotal2coa c  (cytosol)
   Genes: Cers4 or Cers5 or Cers2 or Cers3 or Cers6 or Cers1

70. sphingosine kinase 2 (SPHK21c), EC 2.7.1.91
   atp c10h12n5o13p3 + sphingosine cytosol => H+ + adp c10h12n5o10p2 + sphingosine 1-phosphate  (cytosol)
   Genes: Sphk2 or Sphk1

71. Sphingomyelin synthase (cho) (SMS)
   phosphatidylcholine + n-acylsphingosine => Diacylglycerol + sphingomyelin betaine  (cytosol)
   Genes: Sgms1 or Sgms2

72. Sphingomyelin Phosphodiesterase (SMPDE)
   h2o + sphingomyelin betaine => H+ + n-acylsphingosine + choline phosphate c5h13no4p  (cytosol)
   Genes: Smpd3 or Smpd2 or Smpd4 or Smpd1 or Enpp7

73. Ceramide Glucosyltransferase (UGCGc), EC 2.4.1.80
   udpglucose + n-acylsphingosine => H+ + udp c9h11n2o12p2 + d-glucosyl-n-acylsphingosine  (cytosol)
   Genes: Ugcg